Anaplerotic Reactions in Escherichia coli
Subsystem of Escherichia_coli_iCH360_wo_exchange (marco-corrao/metabolic_modelling), a genome-scale metabolic model of Escherichia coli. It holds 7 reactions and 10 genes.
The model file names no subsystems; reactions are grouped by the subsystem or pathway that their identifiers have in BiGG, VMH, KEGG or MetaCyc, so a group may be only a fragment of its pathway.

reaction | equation | compartment | EC | gene rule | PMID
Inorganic diphosphatase | H2O + Diphosphate -> H+ + 2 Phosphate | cytosol | 3.6.1.1 | umpG [b2744] or ppx [b2502] or ppa [b4226] | -
Isocitrate lyase | Isocitrate -> Glyoxylate + Succinate | cytosol | 4.1.3.1 | aceA [b4015] | -
Malate synthase | Acetyl-CoA + Glyoxylate + H2O -> Coenzyme A + H+ + L-Malate | cytosol | 2.3.3.9 | aceB [b4014] or glcB [b2976] | -
Malic enzyme (NAD) | L-Malate + Nicotinamide adenine dinucleotide -> CO2 + Nicotinamide adenine dinucleotide - reduced + Pyruvate | cytosol | 1.1.1.38, 1.1.1.39 | maeA [b1479] | -
Malic enzyme (NADP) | L-Malate + Nicotinamide adenine dinucleotide phosphate -> CO2 + Nicotinamide adenine dinucleotide phosphate - reduced + Pyruvate | cytosol | 1.1.1.40 | maeB [b2463] | -
Phosphoenolpyruvate carboxykinase | ATP + Oxaloacetate -> ADP + CO2 + Phosphoenolpyruvate | cytosol | 4.1.1.49 | pck [b3403] | -
Phosphoenolpyruvate carboxylase | CO2 + H2O + Phosphoenolpyruvate -> H+ + Oxaloacetate + Phosphate | cytosol | 4.1.1.31 | ppc [b3956] | -